# RNA polymerase - Thermosynechococcus sp. CL-1
KEGG pathway thec03020
Organism: Thermosynechococcus sp. CL-1 (Prokaryotes > Bacteria > Cyanobacteriota > Thermosynechococcus)
The steps and any description are KEGG's general ones. This genome's genes are matched to them by orthology.
Only part of this genome's gene assignments is listed here.
Class: Genetic Information Processing > Transcription

## Genes
  rpoB (FFX45_10165): DNA-directed RNA polymerase subunit beta [K03043; EC 2.7.7.6]
  FFX45_10160: DNA-directed RNA polymerase subunit gamma [K03046; EC 2.7.7.6]
